Pentose and glucuronate interconversions in Streptococcus agalactiae MRI Z1 219
Subsystem of AGORA2 Streptococcus agalactiae MRI Z1 219, a genome-scale metabolic model of Streptococcus agalactiae MRI Z1 219, version 2.01. It holds 15 reactions and 20 genes.

1. D-Arabinonate hydro-lyase
   D-Arabinonate ⇌ 2-Dehydro-3-deoxy-D-xylonate + H2O  (cytosol)
   Genes: WP_001270884.1

2. L-arabinitol:NADP oxidoreductase, EC 1.1.1.21
   L-arabinitol + NADP+ ⇌ L-arabinose + H+ + NADPH  (cytosol)
   Genes: SAG0167_RS111240

3. L-arabinose isomerase, EC 5.3.1.4
   L-arabinose ⇌ L-Ribulose  (cytosol)
   Genes: SAG0167_RS113645 or WP_001294263.1 or SAG0167_RS113475

4. ATP:D-galacturonate 1-phosphotransferase
   ATP + D-Galacturonate ⇌ ADP + D-Galacturonate 1-phosphate  (cytosol)
   Genes: udk [WP_001227823.1]

5. glucuronate isomerase (D-glucuronate), EC 5.3.1.12
   D-glucuronate ⇌ D-Fructuronate  (cytosol)
   Genes: WP_000885296.1 or SAG0167_RS118160

6. Mannonate oxidoreductase, EC 1.1.1.57
   D-Mannonate + NAD+ ⇌ D-Fructuronate + H+ + NADH  (cytosol)
   Genes: SAG0167_RS118170

7. glucuronate isomerase (D-galacturonate), EC 5.3.1.12
   D-Galacturonate ⇌ D-Tagaturonate  (cytosol)
   Genes: SAG0167_RS118160 or WP_000885296.1

8. D-mannonate hydrolyase, EC 4.2.1.8
   D-Mannonate → 2-Dehydro-3-deoxy-D-gluconate + H2O  (cytosol)
   Genes: WP_000426045.1 or SAG0167_RS118165

9. 2-dehydro-3-deoxygluconokinase, EC 2.7.1.178, 2.7.1.45
   2-Dehydro-3-deoxy-D-gluconate + ATP → 2-Dehydro-3-deoxy-D-gluconate 6-phosphate + ADP + H+  (cytosol)
   Genes: SAG0167_RS118140 or SAG0167_RS118805

10. L-ribulose-5-phosphate 3-epimerase, EC 5.1.3.22, 5.-.-.-
   L-Ribulose 5-phosphate ⇌ L-Xylulose 5-phosphate  (cytosol)
   Genes: 1154882.3.1460_38.peg

11. L-ribulose-phosphate 4-epimerase, EC 5.1.3.4
   L-Ribulose 5-phosphate ⇌ D-xylulose 5-phosphate(2-)  (cytosol)
   Genes: SAG0167_RS114285 or WP_001129979.1

12. Rhamnulose-1-phosphate aldolase (xylulose-1-phosphate), EC 4.1.2.19
   L-Xylulose 1-phosphate → Dihydroxyacetone phosphate + glycolaldehyde  (cytosol)
   Genes: SAG0167_RS114230

13. UDP galactose:undecaprenyl-phosphate galactose phosphotransferase
   Undecaprenyl phosphate + UDP-D-galactose(2-) ⇌ alpha-D-Galactosyl-diphosphoundecaprenol + UMP  (cytosol)
   Genes: SAG0167_RS120670

14. UDP-glucose 4,6-hydro-lyase (UDP-4-dehydro-6-deoxy-D-glucose-forming)
   UDPglucose ⇌ H2O + UDP-4-dehydro-6-deoxy-D-glucose  (cytosol)
   Genes: WP_000426045.1 or SAG0167_RS118165

15. xylose isomerase, EC 5.3.1.5
   aldehydo-D-xylose ⇌ D-xylulose  (cytosol)
   Genes: QOR44_RS02235 [WP_000148892.1] or SAG0167_RS118900

Genes: WP_001270884.1, SAG0167_RS111240, SAG0167_RS113645, WP_001294263.1, SAG0167_RS113475, SAG0167_RS118140, SAG0167_RS118805, udk, WP_000885296.1, SAG0167_RS118160, SAG0167_RS118170, WP_000426045.1, SAG0167_RS118165, 1154882.3.1460_38.peg, SAG0167_RS114285, WP_001129979.1, SAG0167_RS114230, SAG0167_RS120670, QOR44_RS02235, SAG0167_RS118900